A KEGG organism pathway
Organism: Bacillus sp. KICET-3 (Prokaryotes > Bacteria > Bacilli > Bacillus)
Genes are placed on KEGG's reference pathway by orthology. The organism may not use every step.
Only part of this genome's gene assignments is listed here.

## Reaction sequence 1
1. L-Serine <=> O-Acetyl-L-serine. L-Serine + Acetyl-CoA <=> O-Acetyl-L-serine + CoA (R00586, EC 2.3.1.30). Catalysed by serine O-acetyltransferase: cysE (R5H20_00640).
2. O-Acetyl-L-serine + Hydrogen sulfide <=> L-Cysteine. O-Acetyl-L-serine + Hydrogen sulfide <=> L-Cysteine + Acetate (R00897, EC 2.5.1.47). Catalysed by cysteine synthase: cysK (R5H20_00465), cysK (R5H20_17625).

## Further reactions
Pyruvate <=> (S)-2-Acetolactate. (S)-2-Acetolactate + CO2 <=> 2 Pyruvate (R00226, EC 2.2.1.6). Catalysed by acetolactate synthase I/III small subunit: ilvN (R5H20_16800).
2-Oxobutanoate <=> (S)-2-Aceto-2-hydroxybutanoate. Pyruvate + 2-Oxobutanoate <=> (S)-2-Aceto-2-hydroxybutanoate + CO2 (R08648, EC 2.2.1.6). Catalysed by acetolactate synthase I/III small subunit: ilvN.
3-(Imidazol-4-yl)-2-oxopropyl phosphate <=> L-Histidinol phosphate. L-Histidinol phosphate + 2-Oxoglutarate <=> 3-(Imidazol-4-yl)-2-oxopropyl phosphate + L-Glutamate (R03243, EC 2.6.1.9). Catalysed by histidinol-phosphate aminotransferase: hisC (R5H20_13745).
L-Glutamyl-tRNA(Glu) <=> (S)-4-Amino-5-oxopentanoate. L-Glutamyl-tRNA(Glu) + NADPH + H+ <=> (S)-4-Amino-5-oxopentanoate + tRNA(Glu) + NADP+ (R04109, EC 1.2.1.70). Catalysed by glutamyl-tRNA reductase: hemA (R5H20_16735).
Glycolate + Oxygen <=> Glyoxylate + Hydrogen peroxide (R00475, EC 1.1.3.15). Catalysed by glycolate dehydrogenase FAD-linked subunit: glcD (R5H20_01960).
Hydrogen peroxide <=> Oxygen. 2 Hydrogen peroxide <=> Oxygen + 2 H2O (R00009, EC 1.11.1.6). Catalysed by catalase: katA (R5H20_22220).
Glycine <=> Ammonia. Glycine + Tetrahydrofolate + NAD+ <=> 5,10-Methylenetetrahydrofolate + Ammonia + CO2 + NADH + H+ (R01221, EC 1.4.1.27). Catalysed by dihydrolipoyl dehydrogenase: lpdA (R5H20_08430), lpdA (R5H20_14695); glycine cleavage system T protein (aminomethyltransferase): gcvT (R5H20_14940).
6,7-Dimethyl-8-(D-ribityl)lumazine <=> Riboflavin. 2 6,7-Dimethyl-8-(D-ribityl)lumazine <=> Riboflavin + 5-Amino-6-(1-D-ribitylamino)uracil (R00066, EC 2.5.1.9). Catalysed by riboflavin synthase: ribE (R5H20_14105).
2-C-Methyl-D-erythritol 2,4-cyclodiphosphate <=> 1-Hydroxy-2-methyl-2-butenyl 4-diphosphate. 2-C-Methyl-D-erythritol 2,4-cyclodiphosphate + 2 Reduced ferredoxin <=> 1-Hydroxy-2-methyl-2-butenyl 4-diphosphate + H2O + 2 Oxidized ferredoxin (R08689, EC 1.17.7.1). Catalysed by (E)-4-hydroxy-3-methylbut-2-enyl-diphosphate synthase: ispG (R5H20_15180).
2-C-Methyl-D-erythritol 2,4-cyclodiphosphate <=> 1-Hydroxy-2-methyl-2-butenyl 4-diphosphate. 1-Hydroxy-2-methyl-2-butenyl 4-diphosphate + H2O + Oxidized flavodoxin <=> 2-C-Methyl-D-erythritol 2,4-cyclodiphosphate + Reduced flavodoxin (R10859, EC 1.17.7.3). Catalysed by (E)-4-hydroxy-3-methylbut-2-enyl-diphosphate synthase: ispG.
Uroporphyrinogen III <=> Precorrin 2. 2 S-Adenosyl-L-methionine + Uroporphyrinogen III <=> 2 S-Adenosyl-L-homocysteine + Precorrin 2 (R03194, EC 2.1.1.107). Catalysed by uroporphyrin-III C-methyltransferase: cobA (R5H20_08940).
Anthraniloyl-CoA <=> 2-Methylquinolin-4-ol. Anthraniloyl-CoA + 2 Malonyl-CoA <=> 2-Methylquinolin-4-ol + 3 CO2 + 3 CoA (R12049, EC 2.3.1.-). Catalysed by acyl carrier protein: acpP (R5H20_09095).
L-Methionine <=> S-Adenosyl-L-methionine. Orthophosphate + Diphosphate + S-Adenosyl-L-methionine <=> ATP + L-Methionine + H2O (R00177, EC 2.5.1.6). Catalysed by S-adenosylmethionine synthetase: metK (R5H20_17910).
4-Phospho-L-aspartate <=> L-Aspartate 4-semialdehyde. L-Aspartate 4-semialdehyde + Orthophosphate + NADP+ <=> 4-Phospho-L-aspartate + NADPH + H+ (R02291, EC 1.2.1.11). Catalysed by aspartate-semialdehyde dehydrogenase: asd (R5H20_09530).
(2S,4S)-4-Hydroxy-2,3,4,5-tetrahydrodipicolinate <=> 2,3,4,5-Tetrahydrodipicolinate. 2,3,4,5-Tetrahydrodipicolinate + NAD+ + H2O <=> (2S,4S)-4-Hydroxy-2,3,4,5-tetrahydrodipicolinate + NADH + H+ (R04198, EC 1.17.1.8). Catalysed by 4-hydroxy-tetrahydrodipicolinate reductase: dapB (R5H20_13680).
(2S,4S)-4-Hydroxy-2,3,4,5-tetrahydrodipicolinate <=> 2,3,4,5-Tetrahydrodipicolinate. 2,3,4,5-Tetrahydrodipicolinate + NADP+ + H2O <=> (2S,4S)-4-Hydroxy-2,3,4,5-tetrahydrodipicolinate + NADPH + H+ (R04199, EC 1.17.1.8). Catalysed by 4-hydroxy-tetrahydrodipicolinate reductase: dapB.
LL-2,6-Diaminoheptanedioate <=> meso-2,6-Diaminoheptanedioate (R02735, EC 5.1.1.7). Catalysed by diaminopimelate epimerase: dapF (R5H20_18885).
2-Dehydro-3-deoxy-D-arabino-heptonate 7-phosphate <=> 3-Dehydroquinate. 2-Dehydro-3-deoxy-D-arabino-heptonate 7-phosphate <=> 3-Dehydroquinate + Orthophosphate (R03083, EC 4.2.3.4). Catalysed by 3-dehydroquinate synthase: aroB (R5H20_13785).
Acetyl-CoA + Oxaloacetate <=> Citrate. Citrate + CoA <=> Acetyl-CoA + H2O + Oxaloacetate (R00351, EC 2.3.3.5). Catalysed by 2-methylcitrate synthase: citZ (R5H20_17260).
Isocitrate <=> Glyoxylate. Isocitrate <=> Succinate + Glyoxylate (R00479, EC 4.1.3.1). Catalysed by isocitrate/methylisocitrate lyase: aceA (R5H20_22685).
Ammonia <=> L-Glutamine. ATP + L-Glutamate + Ammonia <=> ADP + Orthophosphate + L-Glutamine (R00253, EC 6.3.1.2). Catalysed by glutamine synthetase: glnA (R5H20_11175).
L-Glutamine <=> Carbamoyl phosphate. 2 ATP + L-Glutamine + HCO3- + H2O <=> 2 ADP + Orthophosphate + L-Glutamate + Carbamoyl phosphate (R00575, EC 6.3.5.5). Catalysed by carbamoyl-phosphate synthase large subunit: carB (R5H20_08890).
N-(L-Arginino)succinate <=> L-Arginine. N-(L-Arginino)succinate <=> Fumarate + L-Arginine (R01086, EC 4.3.2.1). Catalysed by argininosuccinate lyase: argH (R5H20_17360).
L-Aspartate <=> beta-Alanine. L-Aspartate <=> beta-Alanine + CO2 (R00489, EC 4.1.1.11). Catalysed by aspartate 1-decarboxylase: panD (R5H20_13640).
Phenylpyruvate <=> L-Phenylalanine. L-Phenylalanine + 2-Oxoglutarate <=> Phenylpyruvate + L-Glutamate (R00694, EC 2.6.1.9). Catalysed by histidinol-phosphate aminotransferase: hisC.
alpha-Isopropylmalate <=> 2-Isopropylmaleate. alpha-Isopropylmalate <=> 2-Isopropylmaleate + H2O (R03968, EC 4.2.1.33). Catalysed by 3-isopropylmalate/(R)-2-methylmalate dehydratase small subunit: leuD (R5H20_16775).
(2R,3S)-3-Isopropylmalate <=> 2-Isopropylmaleate. (2R,3S)-3-Isopropylmalate <=> 2-Isopropylmaleate + H2O (R04001, EC 4.2.1.33). Catalysed by 3-isopropylmalate/(R)-2-methylmalate dehydratase small subunit: leuD.
(2R,3S)-3-Isopropylmalate <=> (2S)-2-Isopropyl-3-oxosuccinate. (2R,3S)-3-Isopropylmalate + NAD+ <=> (2S)-2-Isopropyl-3-oxosuccinate + NADH + H+ (R04426, EC 1.1.1.85). Catalysed by 3-isopropylmalate dehydrogenase: leuB (R5H20_16785).
Acetyl-CoA <=> Malonyl-CoA. ATP + Acetyl-CoA + HCO3- <=> ADP + Orthophosphate + Malonyl-CoA (R00742, EC 6.4.1.2). Catalysed by acetyl-CoA carboxylase, biotin carboxylase subunit: accC (R5H20_14825); acetyl-CoA carboxylase carboxyl transferase subunit beta: accD (R5H20_17295).
Malonyl-CoA <=> Dodecanoyl-[acyl-carrier protein]. Malonyl-CoA + Acetyl-CoA <=> Dodecanoyl-[acyl-carrier protein] (R11671). Catalysed by enoyl-[acyl-carrier protein] reductase I: fabI (R5H20_06890).
Pyruvate <=> Phosphoenolpyruvate. ATP + Pyruvate <=> ADP + Phosphoenolpyruvate (R00200, EC 2.7.1.40). Catalysed by pyruvate kinase: pyk (R5H20_17280).
Pyruvate <=> Acetyl-CoA. Pyruvate + CoA + NAD+ <=> Acetyl-CoA + CO2 + NADH + H+ (R00209, EC 1.2.1.104). Catalysed by pyruvate dehydrogenase E1 component subunit beta: pdhB (R5H20_08420); dihydrolipoyl dehydrogenase: lpdA.
L-Tyrosine <=> 3-(4-Hydroxyphenyl)pyruvate. L-Tyrosine + 2-Oxoglutarate <=> 3-(4-Hydroxyphenyl)pyruvate + L-Glutamate (R00734, EC 2.6.1.9). Catalysed by histidinol-phosphate aminotransferase: hisC.
2-Oxoglutarate <=> Succinyl-CoA. 2-Oxoglutarate + CoA + NAD+ <=> Succinyl-CoA + CO2 + NADH + H+ (R08549, EC 1.2.1.105). Catalysed by 2-oxoglutarate dehydrogenase E1 component: sucA (R5H20_13040); dihydrolipoyl dehydrogenase: lpdA; 2-oxoglutarate dehydrogenase E2 component (dihydrolipoamide succinyltransferase): odhB (R5H20_13035).
L-Glutamate <=> 2-Oxoglutarate. 2 L-Glutamate + NADP+ <=> L-Glutamine + 2-Oxoglutarate + NADPH + H+ (R00114, EC 1.4.1.13). Catalysed by glutamate synthase (NADPH) large chain: gltB (R5H20_12415).
Heme <=> Heme O. Heme + H2O + trans,trans-Farnesyl diphosphate <=> Heme O + Diphosphate (R07411, EC 2.5.1.141). Catalysed by heme o synthase: cyoE (R5H20_08545).
L-Serine <=> Pyruvate. L-Serine <=> Pyruvate + Ammonia (R00220, EC 4.3.1.19). Catalysed by threonine dehydratase: ilvA (R5H20_13320).
L-Cystathionine <=> L-Homocysteine. L-Cystathionine + H2O <=> L-Homocysteine + Ammonia + Pyruvate (R01286, EC 4.4.1.13). Catalysed by cysteine-S-conjugate beta-lyase: metC (R5H20_06995).
Ammonia <=> L-Glutamine. L-Glutamine + H2O <=> L-Glutamate + Ammonia (R00256, EC 3.5.1.2, 6.3.5.5). Catalysed by carbamoyl-phosphate synthase large subunit: carB; phosphoribosylformylglycinamidine synthase subunit PurQ / glutaminase: purQ (R5H20_03885).
ATP + Glycerol <=> ADP + sn-Glycerol 3-phosphate (R00847, EC 2.7.1.30). Catalysed by glycerol kinase: glpK (R5H20_05280).
sn-Glycerol 3-phosphate <=> Glycerone phosphate. sn-Glycerol 3-phosphate + FAD <=> Glycerone phosphate + FADH2 (R00848, EC 1.1.5.3). Catalysed by glycerol-3-phosphate dehydrogenase: glpD (R5H20_05285).
D-Fructose 6-phosphate <=> D-Fructose 1,6-bisphosphate. ATP + D-Fructose 6-phosphate <=> ADP + D-Fructose 1,6-bisphosphate (R00756, EC 2.7.1.11). Catalysed by 6-phosphofructokinase 1: pfkA (R5H20_17285).
D-Glyceraldehyde 3-phosphate <=> Glycerone phosphate (R01015, EC 5.3.1.1). Catalysed by triosephosphate isomerase (TIM): tpiA (R5H20_19940).
D-Glyceraldehyde 3-phosphate <=> 3-Phospho-D-glyceroyl phosphate. D-Glyceraldehyde 3-phosphate + Orthophosphate + NAD+ <=> 3-Phospho-D-glyceroyl phosphate + NADH + H+ (R01061, EC 1.2.1.12). Catalysed by glyceraldehyde 3-phosphate dehydrogenase (phosphorylating): gap (R5H20_19950).
D-Fructose 6-phosphate <=> D-Fructose 1,6-bisphosphate. D-Fructose 1,6-bisphosphate + H2O <=> D-Fructose 6-phosphate + Orthophosphate (R00762, EC 3.1.3.11). Catalysed by fructose-1,6-bisphosphatase II: glpX (R5H20_21455).
2-Oxoadipate <=> Glutaryl-CoA. 2-Oxoadipate + CoA + NAD+ <=> Glutaryl-CoA + CO2 + NADH + H+ (R01933, EC 1.2.1.-). Catalysed by dihydrolipoyl dehydrogenase: lpdA; 2-oxoglutarate dehydrogenase E2 component (dihydrolipoamide succinyltransferase): odhB.
S-Adenosyl-L-methionine <=> S-Adenosylmethioninamine. S-Adenosyl-L-methionine + H+ <=> S-Adenosylmethioninamine + CO2 (R00178, EC 4.1.1.50). Catalysed by S-adenosylmethionine decarboxylase: speD (R5H20_17210).
2,3,4,5-Tetrahydrodipicolinate <=> N-Acetyl-L-2-amino-6-oxopimelate. 2,3,4,5-Tetrahydrodipicolinate + Acetyl-CoA + H2O <=> N-Acetyl-L-2-amino-6-oxopimelate + CoA (R04364, EC 2.3.1.89). Catalysed by tetrahydrodipicolinate N-acetyltransferase: dapD (R5H20_08200).
Agmatine <=> Putrescine. Agmatine + H2O <=> Putrescine + Urea (R01157, EC 3.5.3.11). Catalysed by agmatinase: speB (R5H20_21545).
Isocitrate <=> Oxalosuccinate. Isocitrate + NADP+ <=> Oxalosuccinate + NADPH + H+ (R01899, EC 1.1.1.42). Catalysed by isocitrate dehydrogenase: icd (R5H20_17255).
Oxalosuccinate <=> 2-Oxoglutarate. Oxalosuccinate <=> 2-Oxoglutarate + CO2 (R00268, EC 1.1.1.42). Catalysed by isocitrate dehydrogenase: icd.
(S)-Malate <=> Fumarate. (S)-Malate <=> Fumarate + H2O (R01082, EC 4.2.1.2). Catalysed by fumarate hydratase, class II: fumC (R5H20_19385).
beta-D-Glucose 6-phosphate <=> D-Glucono-1,5-lactone 6-phosphate. beta-D-Glucose 6-phosphate + NADP+ <=> D-Glucono-1,5-lactone 6-phosphate + NADPH + H+ (R02736, EC 1.1.1.363, 1.1.1.49). Catalysed by glucose-6-phosphate 1-dehydrogenase: zwf (R5H20_14555).
6-Phospho-D-gluconate <=> D-Ribulose 5-phosphate. 6-Phospho-D-gluconate + NADP+ <=> D-Ribulose 5-phosphate + CO2 + NADPH + H+ (R01528, EC 1.1.1.44). Catalysed by 6-phosphogluconate dehydrogenase: gndA (R5H20_14610).
6-Phospho-D-gluconate <=> D-Ribulose 5-phosphate. 6-Phospho-D-gluconate + NAD+ <=> D-Ribulose 5-phosphate + CO2 + NADH + H+ (R10221, EC 1.1.1.343). Catalysed by 6-phosphogluconate dehydrogenase: gndA.
beta-D-Glucose 6-phosphate <=> D-Glucono-1,5-lactone 6-phosphate. beta-D-Glucose 6-phosphate + NAD+ <=> D-Glucono-1,5-lactone 6-phosphate + NADH + H+ (R10907, EC 1.1.1.363). Catalysed by glucose-6-phosphate 1-dehydrogenase: zwf.
Succinate <=> Succinyl-CoA. ATP + Succinate + CoA <=> ADP + Orthophosphate + Succinyl-CoA (R00405, EC 6.2.1.5). Catalysed by succinyl-CoA synthetase alpha subunit: sucD (R5H20_09180); succinyl-CoA synthetase beta subunit: sucC (R5H20_09175).
Succinate <=> Fumarate. Quinone + Succinate <=> Hydroquinone + Fumarate (R02164, EC 1.3.5.1). Catalysed by succinate dehydrogenase iron-sulfur subunit: sdhB (R5H20_16915).
L-Threonine <=> 2-Oxobutanoate. L-Threonine <=> 2-Oxobutanoate + Ammonia (R00996, EC 4.3.1.19). Catalysed by threonine dehydratase: ilvA.
IMP <=> 1-(5'-Phosphoribosyl)-5-formamido-4-imidazolecarboxamide. IMP + H2O <=> 1-(5'-Phosphoribosyl)-5-formamido-4-imidazolecarboxamide (R01127, EC 3.5.4.10). Catalysed by phosphoribosylaminoimidazolecarboxamide formyltransferase / IMP cyclohydrolase: purH (R5H20_03910).
Xanthosine 5'-phosphate <=> Xanthine. Xanthosine 5'-phosphate + Diphosphate <=> Xanthine + 5-Phospho-alpha-D-ribose 1-diphosphate (R02142, EC 2.4.2.8). Catalysed by hypoxanthine phosphoribosyltransferase: hpt (R5H20_00440).
Xanthosine <=> Xanthine. Xanthosine + Orthophosphate <=> Xanthine + alpha-D-Ribose 1-phosphate (R02297, EC 2.4.2.1). Catalysed by purine-nucleoside phosphorylase: deoD (R5H20_13160).
Sulfate <=> Adenylyl sulfate. ATP + Sulfate <=> Diphosphate + Adenylyl sulfate (R00529, EC 2.7.7.4). Catalysed by sulfate adenylyltransferase: sat (R5H20_08930).
L-Asparagine <=> L-Aspartate. ATP + L-Aspartate + L-Glutamine + H2O <=> AMP + Diphosphate + L-Asparagine + L-Glutamate (R00578, EC 6.3.5.4). Catalysed by asparagine synthase (glutamine-hydrolysing): asnB (R5H20_17905).
5-Phosphoribosylamine <=> 5-Phospho-alpha-D-ribose 1-diphosphate. 5-Phosphoribosylamine + Diphosphate + L-Glutamate <=> L-Glutamine + 5-Phospho-alpha-D-ribose 1-diphosphate + H2O (R01072, EC 2.4.2.14). Catalysed by amidophosphoribosyltransferase: purF (R5H20_03895).
5'-Phosphoribosyl-N-formylglycinamide <=> 2-(Formamido)-N1-(5'-phosphoribosyl)acetamidine. ATP + 5'-Phosphoribosyl-N-formylglycinamide + L-Glutamine + H2O <=> ADP + Orthophosphate + 2-(Formamido)-N1-(5'-phosphoribosyl)acetamidine + L-Glutamate (R04463, EC 6.3.5.3). Catalysed by phosphoribosylformylglycinamidine synthase subunit PurS: purS (R5H20_03880); phosphoribosylformylglycinamidine synthase subunit PurQ / glutaminase: purQ; phosphoribosylformylglycinamidine synthase subunit PurL: purL (R5H20_03890).
2-(Formamido)-N1-(5'-phosphoribosyl)acetamidine <=> Aminoimidazole ribotide. ATP + 2-(Formamido)-N1-(5'-phosphoribosyl)acetamidine <=> ADP + Orthophosphate + Aminoimidazole ribotide (R04208, EC 6.3.3.1). Catalysed by phosphoribosylformylglycinamidine cyclo-ligase: purM (R5H20_03900).
1-(5'-Phosphoribosyl)-5-amino-4-(N-succinocarboxamide)-imidazole <=> 1-(5'-Phosphoribosyl)-5-amino-4-imidazolecarboxamide. 1-(5'-Phosphoribosyl)-5-amino-4-(N-succinocarboxamide)-imidazole <=> Fumarate + 1-(5'-Phosphoribosyl)-5-amino-4-imidazolecarboxamide (R04559, EC 4.3.2.2). Catalysed by adenylosuccinate lyase: purB (R5H20_03870).
1-(5'-Phosphoribosyl)-5-amino-4-imidazolecarboxamide <=> 1-(5'-Phosphoribosyl)-5-formamido-4-imidazolecarboxamide. 10-Formyltetrahydrofolate + 1-(5'-Phosphoribosyl)-5-amino-4-imidazolecarboxamide <=> Tetrahydrofolate + 1-(5'-Phosphoribosyl)-5-formamido-4-imidazolecarboxamide (R04560, EC 2.1.2.3). Catalysed by phosphoribosylaminoimidazolecarboxamide formyltransferase / IMP cyclohydrolase: purH.
Enzyme N6-(dihydrolipoyl)lysine + NAD+ <=> Enzyme N6-(lipoyl)lysine + NADH + H+ (R07618, EC 1.8.1.4). Catalysed by dihydrolipoyl dehydrogenase: lpdA.

This pathway is Biosynthesis of secondary metabolites - Bacillus sp. KICET-3.
KEGG pathway bakc01110
Class: Pathway map

## Modules complete in this genome
Cysteine biosynthesis, serine => cysteine (M00021)
